One subsystem of Gordonibacter_pamelaeae_7_10_1_bT_DSM_19378 (opencobra/cobratoolbox), a genome-scale metabolic model of Gordonibacter pamelaeae: 29 reactions and 17 genes.

1. Cobinamide adenyltransferase, EC 2.5.1.17
   H+ + ATP + Cobinamide <-> Adenosyl cobinamide + triphosphate(5-)  (cytosol)
   Genes: 657308.3.peg.1266 or 657308.3.peg.2720

2. Adenosyl cobinamide kinase, EC 2.7.1.156
   ATP + Adenosyl cobinamide -> H+ + Adenosyl cobinamide phosphate + ADP  (cytosol)
   Genes: 657308.3.peg.1153

3. Adenosyl cobinamide phosphate guanyltransferase, EC 2.7.7.62
   H+ + Adenosyl cobinamide phosphate + GTP -> Diphosphate + Adenosine-GDP-cobinamide  (cytosol)
   Genes: 657308.3.peg.1153

4. Adenosylcobalamin 5-phosphate synthase, EC 2.7.8.26
   Adenosine-GDP-cobinamide + N1-(alpha-D-ribosyl)-5,6-dimethylbenzimidazole -> H+ + Adenosylcobalamin + GMP  (cytosol)
   Genes: 657308.3.peg.1154

5. cob(I)alamin adenosyltransferase, EC 2.5.1.17
   H+ + ATP + Cob(I)alamin <-> triphosphate(5-) + Adenosylcobalamin  (cytosol)
   Genes: 657308.3.peg.1266 or 657308.3.peg.2720

6. Adenosyl cobinamide kinase (GTP)
   GTP + Adenosyl cobinamide -> H+ + Adenosyl cobinamide phosphate + GDP  (cytosol)
   Genes: 657308.3.peg.1153

7. precorrin-3B C17-methyltransferase, EC 2.1.1.131
   S-Adenosyl-L-methionine + Precorrin 3B -> 3 H+ + S-Adenosyl-L-homocysteine + Precorrin 4  (cytosol)
   Genes: 657308.3.peg.1080

8. precorrin-6A reductase, EC 1.3.1.54
   H+ + NADPH + Precorrin 6A -> NADP+ + Precorrin 6B  (cytosol)
   Genes: 657308.3.peg.1268

9. precorrin-6Y C5,15-methyltransferase (decarboxylating), EC 2.1.1.132
   2 S-Adenosyl-L-methionine + Precorrin 6B -> 2 H+ + CO2 + 2 S-Adenosyl-L-homocysteine + Precorrin 8  (cytosol)
   Genes: 657308.3.peg.1113 or 657308.3.peg.1113

10. precorrin-8X methylmutase, EC 5.4.99.61
   H+ + Precorrin 8 -> Hydrogenobyrinate  (cytosol)
   Genes: 657308.3.peg.1267

11. Hydrogenobyrinate  <=> Hydrogenobyrinate a,c diamide
   H2O + 2 ATP + 2 L-glutamine + Hydrogenobyrinate -> H+ + 2 L-glutamate(1-) + Diphosphate + 2 ADP + Hydrogenobyrinate a,c diamide  (cytosol)
   Genes: 657308.3.peg.1114 or 657308.3.peg.1250

12. alpha-ribazole 5-phosphate phosphatase, EC 3.1.3.73
   H2O + N1-(5-Phospho-alpha-D-ribosyl)-5,6-dimethylbenzimidazole -> phosphate + N1-(alpha-D-ribosyl)-5,6-dimethylbenzimidazole  (cytosol)

13. threonine-phosphate decarboxylase
   H+ + L-Threonine O-3-phosphate -> CO2 + D-1-Aminopropan-2-ol O-phosphate  (cytosol)
   Genes: 657308.3.peg.1224 or 657308.3.peg.36

14. uroporphyrinogen methyltransferase, EC 2.1.1.107
   2 S-Adenosyl-L-methionine + Uroporphyrinogen III -> H+ + 2 S-Adenosyl-L-homocysteine + dihydrosirohydrochlorin  (cytosol)
   Genes: 657308.3.peg.1231

15. precorrin-2 C20-methyltransferase, EC 2.1.1.130
   S-Adenosyl-L-methionine + dihydrosirohydrochlorin -> H+ + S-Adenosyl-L-homocysteine + Precorrin 3 A  (cytosol)
   Genes: 657308.3.peg.1078

16. sirohydrochlorin dehydrogenase (NAD), EC 1.3.1.76
   NAD+ + dihydrosirohydrochlorin -> H+ + NADH + sirohydrochlorin  (cytosol)
   Genes: 657308.3.peg.1231 or 657308.3.peg.1242

17. sirohydrochlorin cobaltochelatase, irreversible
   Co2+ + sirohydrochlorin -> H+ + cobalt-precorrin 2  (cytosol)
   Genes: 657308.3.peg.1017

18. precorrin-2 C20-methyltransferase, EC 2.1.1.151
   S-Adenosyl-L-methionine + cobalt-precorrin 2 -> H+ + S-Adenosyl-L-homocysteine + cobalt-precorrin 3  (cytosol)
   Genes: 657308.3.peg.1078

19. precorrin-3B C17-methyltransferase, EC 2.1.1.131
   S-Adenosyl-L-methionine + cobalt-precorrin 3 -> S-Adenosyl-L-homocysteine + cobalt-precorrin 4  (cytosol)
   Genes: 657308.3.peg.1080

20. precorrin-4 C11-methyltransferase, EC 2.1.1.133
   S-Adenosyl-L-methionine + cobalt-precorrin 4 -> H+ + S-Adenosyl-L-homocysteine + cobalt-precorrin 5  (cytosol)
   Genes: 657308.3.peg.1080

21. precorrin-5 C1-methyltransferase, EC 2.1.1.-
   H2O + S-Adenosyl-L-methionine + cobalt-precorrin 5 -> H+ + acetaldehyde + S-Adenosyl-L-homocysteine + cobalt-precorrin 6  (cytosol)
   Genes: 657308.3.peg.1079

22. precorrin-6A reductase, EC 1.3.1.54
   H+ + NADPH + cobalt-precorrin 6 -> NADP+ + cobalt-dihydro-precorrin 6  (cytosol)
   Genes: 657308.3.peg.1268

23. precorrin-6Y C5,15-methyltransferase (decarboxylating), EC 2.1.1.132
   2 S-Adenosyl-L-methionine + cobalt-dihydro-precorrin 6 -> H+ + CO2 + 2 S-Adenosyl-L-homocysteine + cobalt-precorrin 8  (cytosol)
   Genes: 657308.3.peg.1113

24. precorrin-8X methylmutase, EC 5.4.99.60
   cobalt-precorrin 8 <-> Cobyrinate  (cytosol)
   Genes: 657308.3.peg.1267

25. Cob(II)yrinate a,c-diamide synthase (glutamine-hydrolysing)
   H2O + 2 ATP + 2 L-glutamine + Cobyrinate -> H+ + 2 L-glutamate(1-) + Diphosphate + 2 ADP + Cob(II)yrinate a,c diamide  (cytosol)
   Genes: 657308.3.peg.1114 or 657308.3.peg.1250

26. cob(II)yrinic acid a,c-diamide reductase
   NADH + 2 Cob(II)yrinate a,c diamide -> H+ + NAD+ + 2 Cob(I)yrinate a,c diamide  (cytosol)
   Genes: 657308.3.peg.1114

27. cob(I)yrinic acid a,c-diamide adenosyltransferase, EC 2.5.1.17
   H+ + ATP + Cob(I)yrinate a,c diamide -> Adenosyl cobyrinate diamide + triphosphate(5-)  (cytosol)
   Genes: 657308.3.peg.1266 or 657308.3.peg.2720

28. adenosylcobyric acid synthase (glutamine-hydrolysing), EC 6.3.5.10
   4 H2O + 4 ATP + Adenosyl cobyrinate diamide + 4 L-glutamine -> 4 H+ + 4 L-glutamate(1-) + 4 phosphate + 4 ADP + adenosyl-cobyric acid  (cytosol)

29. adenosylcobinamide-phosphate synthase, EC 6.3.1.10
   ATP + adenosyl-cobyric acid + 1-Aminopropan-2-ol -> H+ + phosphate + ADP + Adenosyl cobinamide  (cytosol)

Genes: 657308.3.peg.1153, 657308.3.peg.1154, 657308.3.peg.1266, 657308.3.peg.2720, 657308.3.peg.1078, 657308.3.peg.1080, 657308.3.peg.1079, 657308.3.peg.1113, 657308.3.peg.1268, 657308.3.peg.1267, 657308.3.peg.1114, 657308.3.peg.1250, 657308.3.peg.1017, 657308.3.peg.1231, 657308.3.peg.1242, 657308.3.peg.1224, 657308.3.peg.36

Subsystem: Vitamin B12 metabolism